NAD metabolism in Staphylococcus epidermidis NIHLM049
Subsystem of AGORA2 Staphylococcus epidermidis NIHLM049, a genome-scale metabolic model of Staphylococcus epidermidis NIHLM049, version 2.01. It holds 12 reactions and 11 genes.

1. NAD Kinase (NADK), EC 2.7.1.23
   ATP + NAD+ => ADP + H+ + NADP+  (cytosol)
   Genes: HMPREF9987_RS07225

2. NAD kinase (dTTP) (NADK2), EC 2.7.1.23
   dTTP + NAD+ => dTDP + H+ + NADP+  (cytosol)
   Genes: HMPREF9987_RS07225

3. nicotinamide-nucleotide adenylyltransferase (NMNAT), EC 2.7.7.1, 2.7.7.18
   ATP + H+ + NMN => NAD+ + Diphosphate  (cytosol)
   Genes: HMPREF9987_RS04180

4. NMN phosphatase (NMNPH), EC 3.1.3.2
   ADP + H+ + NMN => ATP + N-Ribosylnicotinamide  (cytosol)
   Genes: HMPREF9987_RS05715

5. Purine-Nucleoside Phosphorylase (PNP), EC 2.4.2.-, 2.4.2.1
   phosphate + N-Ribosylnicotinamide <=> H+ + Nicotinamide + alpha-D-Ribose 1-phosphate  (cytosol)
   Genes: HMPREF9987_RS09825 or deoD [WP_001829961.1]

6. nicotinamidase (NNAM), EC 3.5.1.19
   H2O + Nicotinamide => Nicotinate + Ammonium  (cytosol)
   Genes: HMPREF9987_RS10465

7. NAPRTase (NAPRT), EC 2.4.2.11
   H+ + Nicotinate + 5-Phospho-alpha-D-ribose 1-diphosphate => Nicotinate D-ribonucleotide + Diphosphate  (cytosol)
   Genes: EQW00_RS04735 [WP_001830368.1] or HMPREF9987_RS10445

8. Nicotinate-Nucleotide Adenylyltransferase (NNATr), EC 2.7.7.1, 2.7.7.18
   ATP + H+ + Nicotinate D-ribonucleotide => Deamino-NAD+ + Diphosphate  (cytosol)
   Genes: 979207.3.1492_4.peg

9. NAD synthase (nh3) (NADS1), EC 6.3.1.5, 6.3.5.1
   ATP + Deamino-NAD+ + Ammonium => AMP + H+ + NAD+ + Diphosphate  (cytosol)
   Genes: 979207.3.216.peg

10. NAD Synthase (Glutamine-Hydrolysing) (NADS2), EC 6.3.5.1
   ATP + Deamino-NAD+ + L-glutamine + H2O => AMP + L-glutamate + H+ + NAD+ + Diphosphate  (cytosol)
   Genes: purS [WP_001831728.1]

11. Nicotinate-nucleotide dimethylbenzimidazole phosphoribosyltransferase (NNDMBRT), EC 2.4.2.21
   5,6-Dimethylbenzimidazole + Nicotinate D-ribonucleotide => N1-(5-Phospho-alpha-D-ribosyl)-5,6-dimethylbenzimidazole + H+ + Nicotinate  (cytosol)

12. nucleotide phosphatase (NP1_r), EC 2.4.2.1
   H+ + Nicotinate + alpha-D-Ribose 1-phosphate <=> Nicotinate D-ribonucleoside + phosphate  (cytosol)
   Genes: HMPREF9987_RS09825 or deoD [WP_001829961.1]

Genes: HMPREF9987_RS07225, 979207.3.216.peg, purS, EQW00_RS04735, HMPREF9987_RS10445, HMPREF9987_RS04180, HMPREF9987_RS05715, HMPREF9987_RS10465, 979207.3.1492_4.peg, HMPREF9987_RS09825, deoD